Path2Models BMID000000140517: Alanine, aspartate and glutamate metabolism
Organism: Polynucleobacter necessarius subsp. necessarius (strain STIR1)
18 reactions and 13 genes.
The model assigns no subsystems; reactions are grouped by the KEGG pathway of their KEGG reaction, so a group may be only a fragment of its pathway. Arrows are two-way because the pipeline did not curate directions.

- H2O + L-glutamine zwitterion + 5-phosphoribosyl diphosphate ⇌ diphosphate(3-) + 5-phosphonato-D-ribosylaminium(1-) + L-glutamate in the intracellular. 5-phosphoribosylamine:diphosphate phospho-alpha-D-ribosyltransferase (glutamate-amidating) (EC 2.4.2.14), encoded by Pnec_1043. KEGG R01072.
- H2O + 2 ATP + L-glutamine zwitterion + bicarbonate ⇌ 2 H(+) + carbamoyl phosphate(2-) + 2 ADP + L-glutamate + phosphate in the intracellular. hydrogen-carbonate:L-glutamine amido-ligase (ADP-forming, carbamate-phosphorylating) (EC 6.3.5.5), encoded by Pnec_0848 or Pnec_0849. KEGG R00575.
- H(+) + N-carbamoyl-L-aspartate(2-) + phosphate ⇌ carbamoyl phosphate(2-) + L-aspartate(1-) in the intracellular. carbamoyl-phosphate:L-aspartate carbamoyltransferase (EC 2.1.3.2), encoded by Pnec_0267. KEGG R01397.
- H(+) + IMP(2-) + L-aspartate(1-) + GTP ⇌ 2 H(+) + GDP(2-) + N(6)-(1,2-dicarboxylatoethyl)-AMP(4-) + phosphate in the intracellular. IMP:L-aspartate ligase (GDP-forming) (EC 6.3.4.4), encoded by Pnec_0676. KEGG R01135.
- AMP + fumarate(2-) ⇌ N(6)-(1,2-dicarboxylatoethyl)-AMP(4-) in the intracellular. N6-(1,2-dicarboxyethyl)AMP AMP-lyase (fumarate-forming) (EC 4.3.2.2), encoded by Pnec_1511. KEGG R01083.
- H2O + dioxygen + L-aspartate(1-) ⇌ NH4(+) + hydrogen peroxide + oxaloacetate in the intracellular. L-Aspartic acid:oxygen oxidoreductase (deaminating) (EC 1.4.3.15, 1.4.3.16, 1.4.3.2), encoded by Pnec_0764. KEGG R00357.
- H(+) + L-glutamine zwitterion + ADP + phosphate ⇌ NH4(+) + ATP + L-glutamate in the intracellular. L-Glutamate:ammonia ligase (ADP-forming) (EC 6.3.1.2), encoded by Pnec_0697. KEGG R00253.
- pyruvate + L-glutamate ⇌ 2-oxoglutarate + L-alanine zwitterion in the intracellular. L-Alanine:2-oxoglutarate aminotransferase (EC 2.6.1.2), encoded by Pnec_0444. KEGG R00258.
- oxaloacetate + L-glutamate ⇌ 2-oxoglutarate + L-aspartate(1-) in the intracellular. L-Aspartate:2-oxoglutarate aminotransferase (EC 2.6.1.1), encoded by Pnec_0444. KEGG R00355.
- H(+) + diphosphate(3-) + AMP + (N(omega)-L-arginino)succinate(1-) ⇌ L-citrulline zwitterion + ATP + L-aspartate(1-) in the intracellular. L-Citrulline:L-aspartate ligase (AMP-forming) (EC 6.3.4.5), encoded by Pnec_1468. KEGG R01954.
- pyruvate + L-aspartate(1-) ⇌ L-alanine zwitterion + oxaloacetate in the intracellular. L-alanine:oxaloacetate aminotransferase (EC 2.6.1.12), encoded by Pnec_0444. KEGG R00400.
- pyruvate + glycine ⇌ L-alanine zwitterion + glyoxylate in the intracellular. L-Alanine:glyoxylate aminotransferase (EC 2.6.1.44), encoded by Pnec_0444. KEGG R00369.
- H2O + L-alanine zwitterion + NAD(+) ⇌ H(+) + NADH(2-) + NH4(+) + pyruvate in the intracellular. L-Alanine:NAD+ oxidoreductase (deaminating) (EC 1.4.1.1), encoded by Pnec_0444. KEGG R00396.
- 2 H(+) + NADH(2-) + succinate(2-) ⇌ 4-oxobutanoate + H2O + NAD(+) in the intracellular. Succinate-semialdehyde:NAD+ oxidoreductase (EC 1.2.1.16, 1.2.1.24), encoded by Pnec_0289. KEGG R00713.
- 2 H(+) + succinate(2-) + NADPH ⇌ 4-oxobutanoate + H2O + NADP(+) in the intracellular. Succinate-semialdehyde:NADP+ oxidoreductase (EC 1.2.1.16, 1.2.1.79), encoded by Pnec_0289. KEGG R00714.
- H2O + L-glutamine zwitterion ⇌ NH4(+) + L-glutamate in the intracellular. L-Glutamine amidohydrolase (EC 1.4.1.13, 1.4.7.1, 3.5.1.2, 3.5.1.38, 4.3.3.6, 6.3.5.4, 6.3.5.5), encoded by Pnec_0697. KEGG R00256.
- L-glutamine zwitterion + beta-D-fructofuranose 6-phosphate(2-) ⇌ 2-ammonio-2-deoxy-D-glucopyranose 6-phosphate(1-) + L-glutamate in the intracellular. L-glutamine:D-fructose-6-phosphate isomerase (deaminating) (EC 2.6.1.16), encoded by Pnec_1706. KEGG R00768.
- L-argininium(1+) + fumarate(2-) ⇌ (N(omega)-L-arginino)succinate(1-) in the intracellular. 2-(Nomega-L-arginino)succinate arginine-lyase (fumarate-forming) (EC 4.3.2.1), encoded by Pnec_1201. KEGG R01086.